AGORA2 Streptococcus pneumoniae GA47210: genome-scale metabolic model of Streptococcus pneumoniae GA47210 (version 2.01)
AGORA2 reconstructs the metabolism of human-associated microbes: drafts from KBase/ModelSEED refined with the DEMETER pipeline (Heinken et al. 2023, PMID 36658342).

The model has 1096 reactions, 944 metabolites and 632 genes. Metabolites by compartment: cytosol 801, extracellular space 143.

Subsystems (reactions, genes):
- Exchange/demand reaction: 156, 110
- Transport, extracellular: 140, 119
- Glycerophospholipid metabolism: 123, 16
- Fatty acid synthesis: 92, 3
- Nucleotide interconversion: 54, 25
- Cell wall biosynthesis: 51, 20
- Glycolysis/gluconeogenesis: 30, 29
- Folate metabolism: 23, 17
- Valine, leucine, and isoleucine metabolism: 22, 11
- Pyrimidine synthesis: 22, 15
- Ubiquinone and other terpenoid-quinone biosynthesis: 21, 1
- Methionine and cysteine metabolism: 20, 22
- Starch and sucrose metabolism: 19, 7
- Peptide metabolism: 18, 2
- Pentose phosphate pathway: 18, 18
- Pyruvate metabolism: 15, 18
- Arginine and proline metabolism: 14, 10
- Aminosugar metabolism: 12, 17
- Vitamin B12 metabolism: 11, 1
- Purine synthesis: 11, 9
- Vitamin B2 metabolism: 11, 9
- Glycine, serine, alanine, and threonine metabolism: 11, 9
- Phenylalanine metabolism: 11, 12
- NAD metabolism: 11, 9
- Galactose metabolism: 10, 13
- CoA synthesis: 9, 9
- Terpenoid backbone biosynthesis: 9, 1
- Thiamine metabolism: 9, 12
- Lysine metabolism: 8, 8
- Tryptophan metabolism: 8, 10
- Plant polysaccharide degradation: 8, 1
- Purine catabolism: 7, 6
- Alanine and aspartate metabolism: 7, 7
- Heme synthesis: 7, 2
- Pyrimidine catabolism: 7, 7
- Fructose and mannose metabolism: 7, 7
- Pentose and glucuronate interconversions: 6, 4
- Glutamate metabolism: 6, 5
- Glutathione metabolism: 5, 3
- Drug metabolism: 5, 4
- Squalene and cholesterol synthesis: 5, 5
- Vitamin B6 metabolism: 4, 5
- Nucleotide salvage pathway: 4, 4
- Reactions with no subsystem: 4, 5
- Urea cycle: 4, 2
- Tetrahydrobiopterin metabolism: 3, 2
- Cholesterol metabolism: 3, 2
- Hyaluronan metabolism: 3, 0
- Inositol phosphate metabolism: 3, 1
- Propanoate metabolism: 3, 4
- Tyrosine metabolism: 3, 4
- Butanoate metabolism: 2, 5
- Fatty acid oxidation: 2, 3
- Citric acid cycle: 2, 0
- tRNA Charging: 2, 1
- ROS detoxification: 2, 2
- Benzoate degradation: 1, 1
- Ascorbate and aldarate metabolism: 1, 1
- Biotin metabolism: 1, 3
- Lipopolysaccharide biosynthesis: 1, 1
- Miscellaneous: 1, 1
- Biosynthesis of siderophore group nonribosomal peptides: 1, 1
- Glyoxylate and dicarboxylate metabolism: 1, 1
- Oxidative phosphorylation: 1, 1
- Lipoate metabolism: 1, 1
- Others: 1, 2
- Sulfur metabolism: 1, 2
- Methane metabolism: 1, 0
- Unassigned: 1, 3